One subsystem of Model Exported from COBRA Toolbox (emilpaulitz/PCM), a genome-scale metabolic model of an organism or community that the file does not name: 8 reactions and 56 genes (part 2 of 3).

- O2, oxygen + Reduced ferredoxin => Oxidized ferredoxin + Superoxide in the chloroplast. Mehler reaction, oxygen reduction from PSI (EC 1.97.1.12), encoded by (ATN13_CG10220 and ATN13_CG10370 and AtCg00510 and AtCg00630 and AtCg01060 and ATN13_1G17290 and ATN13_1G37210 and ATN13_1G38170 and ATN13_1G50420 and ATN13_2G45890 and ATN13_3G25340 and ATN13_4G12960 and ATN13_4G19840 and ATN13_4G35940 and ATN13_5G62850) or (ATN13_CG10210 and ATN13_CG10380 and AtCg00510 and AtCg00630 and AtCg01060 and ATN13_1G17290 and ATN13_1G37210 and ATN13_1G38170 and ATN13_1G50420 and ATN13_2G45890 and ATN13_3G25340 and ATN13_4G12960 and ATN13_4G19840 and ATN13_4G35940 and ATN13_5G62850) or (ATN13_CG10110 and ATN13_CG10370 and AtCg00510 and AtCg00630 and AtCg01060 and ATN13_1G17290 and ATN13_1G37210 and ATN13_1G38170 and ATN13_1G50420 and ATN13_2G45890 and ATN13_3G25340 and ATN13_4G12960 and ATN13_4G19840 and ATN13_4G35940 and ATN13_5G62850) or (ATN13_CG10100 and ATN13_CG10380 and AtCg00510 and AtCg00630 and AtCg01060 and ATN13_1G17290 and ATN13_1G37210 and ATN13_1G38170 and ATN13_1G50420 and ATN13_2G45890 and ATN13_3G25340 and ATN13_4G12960 and ATN13_4G19840 and ATN13_4G35940 and ATN13_5G62850) or (ATN13_CG10210 and ATN13_CG10220 and AtCg00510 and AtCg00630 and AtCg01060 and ATN13_1G17290 and ATN13_1G37210 and ATN13_1G38170 and ATN13_1G50420 and ATN13_2G45890 and ATN13_3G25340 and ATN13_4G12960 and ATN13_4G19840 and ATN13_4G35940 and ATN13_5G62850) or (ATN13_CG10110 and ATN13_CG10210 and AtCg00510 and AtCg00630 and AtCg01060 and ATN13_1G17290 and ATN13_1G37210 and ATN13_1G38170 and ATN13_1G50420 and ATN13_2G45890 and ATN13_3G25340 and ATN13_4G12960 and ATN13_4G19840 and ATN13_4G35940 and ATN13_5G62850) or (ATN13_CG10100 and ATN13_CG10220 and AtCg00510 and AtCg00630 and AtCg01060 and ATN13_1G17290 and ATN13_1G37210 and ATN13_1G38170 and ATN13_1G50420 and ATN13_2G45890 and ATN13_3G25340 and ATN13_4G12960 and ATN13_4G19840 and ATN13_4G35940 and ATN13_5G62850) or (ATN13_CG10100 and ATN13_CG10110 and AtCg00510 and AtCg00630 and AtCg01060 and ATN13_1G17290 and ATN13_1G37210 and ATN13_1G38170 and ATN13_1G50420 and ATN13_2G45890 and ATN13_3G25340 and ATN13_4G12960 and ATN13_4G19840 and ATN13_4G35940 and ATN13_5G62850) or (ATN13_CG10370 and ATN13_CG10380 and AtCg00510 and AtCg00630 and AtCg01060 and ATN13_1G17290 and ATN13_1G37210 and ATN13_1G38170 and ATN13_1G47870 and ATN13_1G50420 and ATN13_2G45890 and ATN13_4G12960 and ATN13_4G19840 and ATN13_4G35940 and ATN13_5G62850) or (ATN13_CG10220 and ATN13_CG10370 and AtCg00510 and AtCg00630 and AtCg01060 and ATN13_1G17290 and ATN13_1G37210 and ATN13_1G38170 and ATN13_1G47870 and ATN13_1G50420 and ATN13_2G45890 and ATN13_4G12960 and ATN13_4G19840 and ATN13_4G35940 and ATN13_5G62850) or (ATN13_CG10210 and ATN13_CG10380 and AtCg00510 and AtCg00630 and AtCg01060 and ATN13_1G17290 and ATN13_1G37210 and ATN13_1G38170 and ATN13_1G47870 and ATN13_1G50420 and ATN13_2G45890 and ATN13_4G12960 and ATN13_4G19840 and ATN13_4G35940 and ATN13_5G62850) or (ATN13_CG10110 and ATN13_CG10370 and AtCg00510 and AtCg00630 and AtCg01060 and ATN13_1G17290 and ATN13_1G37210 and ATN13_1G38170 and ATN13_1G47870 and ATN13_1G50420 and ATN13_2G45890 and ATN13_4G12960 and ATN13_4G19840 and ATN13_4G35940 and ATN13_5G62850) or (ATN13_CG10100 and ATN13_CG10380 and AtCg00510 and AtCg00630 and AtCg01060 and ATN13_1G17290 and ATN13_1G37210 and ATN13_1G38170 and ATN13_1G47870 and ATN13_1G50420 and ATN13_2G45890 and ATN13_4G12960 and ATN13_4G19840 and ATN13_4G35940 and ATN13_5G62850) or (ATN13_CG10210 and ATN13_CG10220 and AtCg00510 and AtCg00630 and AtCg01060 and ATN13_1G17290 and ATN13_1G37210 and ATN13_1G38170 and ATN13_1G47870 and ATN13_1G50420 and ATN13_2G45890 and ATN13_4G12960 and ATN13_4G19840 and ATN13_4G35940 and ATN13_5G62850) or (ATN13_CG10110 and ATN13_CG10210 and AtCg00510 and AtCg00630 and AtCg01060 and ATN13_1G17290 and ATN13_1G37210 and ATN13_1G38170 and ATN13_1G47870 and ATN13_1G50420 and ATN13_2G45890 and ATN13_4G12960 and ATN13_4G19840 and ATN13_4G35940 and ATN13_5G62850) or (ATN13_CG10100 and ATN13_CG10220 and AtCg00510 and AtCg00630 and AtCg01060 and ATN13_1G17290 and ATN13_1G37210 and ATN13_1G38170 and ATN13_1G47870 and ATN13_1G50420 and ATN13_2G45890 and ATN13_4G12960 and ATN13_4G19840 and ATN13_4G35940 and ATN13_5G62850) or (ATN13_CG10100 and ATN13_CG10110 and AtCg00510 and AtCg00630 and AtCg01060 and ATN13_1G17290 and ATN13_1G37210 and ATN13_1G38170 and ATN13_1G47870 and ATN13_1G50420 and ATN13_2G45890 and ATN13_4G12960 and ATN13_4G19840 and ATN13_4G35940 and ATN13_5G62850) or (ATN13_CG10370 and ATN13_CG10380 and AtCg00510 and AtCg00630 and AtCg01060 and ATN13_1G17290 and ATN13_1G37210 and ATN13_1G38170 and ATN13_1G50420 and ATN13_2G20140 and ATN13_2G45890 and ATN13_3G25340 and ATN13_4G12960 and ATN13_4G19840 and ATN13_5G62850) or (ATN13_CG10220 and ATN13_CG10370 and AtCg00510 and AtCg00630 and AtCg01060 and ATN13_1G17290 and ATN13_1G37210 and ATN13_1G38170 and ATN13_1G50420 and ATN13_2G20140 and ATN13_2G45890 and ATN13_3G25340 and ATN13_4G12960 and ATN13_4G19840 and ATN13_5G62850) or (ATN13_CG10210 and ATN13_CG10380 and AtCg00510 and AtCg00630 and AtCg01060 and ATN13_1G17290 and ATN13_1G37210 and ATN13_1G38170 and ATN13_1G50420 and ATN13_2G20140 and ATN13_2G45890 and ATN13_3G25340 and ATN13_4G12960 and ATN13_4G19840 and ATN13_5G62850) or (ATN13_CG10110 and ATN13_CG10370 and AtCg00510 and AtCg00630 and AtCg01060 and ATN13_1G17290 and ATN13_1G37210 and ATN13_1G38170 and ATN13_1G50420 and ATN13_2G20140 and ATN13_2G45890 and ATN13_3G25340 and ATN13_4G12960 and ATN13_4G19840 and ATN13_5G62850) or (ATN13_CG10100 and ATN13_CG10380 and AtCg00510 and AtCg00630 and AtCg01060 and ATN13_1G17290 and ATN13_1G37210 and ATN13_1G38170 and ATN13_1G50420 and ATN13_2G20140 and ATN13_2G45890 and ATN13_3G25340 and ATN13_4G12960 and ATN13_4G19840 and ATN13_5G62850) or (ATN13_CG10210 and ATN13_CG10220 and AtCg00510 and AtCg00630 and AtCg01060 and ATN13_1G17290 and ATN13_1G37210 and ATN13_1G38170 and ATN13_1G50420 and ATN13_2G20140 and ATN13_2G45890 and ATN13_3G25340 and ATN13_4G12960 and ATN13_4G19840 and ATN13_5G62850) or (ATN13_CG10110 and ATN13_CG10210 and AtCg00510 and AtCg00630 and AtCg01060 and ATN13_1G17290 and ATN13_1G37210 and ATN13_1G38170 and ATN13_1G50420 and ATN13_2G20140 and ATN13_2G45890 and ATN13_3G25340 and ATN13_4G12960 and ATN13_4G19840 and ATN13_5G62850) or (ATN13_CG10100 and ATN13_CG10220 and AtCg00510 and AtCg00630 and AtCg01060 and ATN13_1G17290 and ATN13_1G37210 and ATN13_1G38170 and ATN13_1G50420 and ATN13_2G20140 and ATN13_2G45890 and ATN13_3G25340 and ATN13_4G12960 and ATN13_4G19840 and ATN13_5G62850) or (ATN13_CG10100 and ATN13_CG10110 and AtCg00510 and AtCg00630 and AtCg01060 and ATN13_1G17290 and ATN13_1G37210 and ATN13_1G38170 and ATN13_1G50420 and ATN13_2G20140 and ATN13_2G45890 and ATN13_3G25340 and ATN13_4G12960 and ATN13_4G19840 and ATN13_5G62850) or (ATN13_CG10370 and ATN13_CG10380 and AtCg00510 and AtCg00630 and AtCg01060 and ATN13_1G12110 and ATN13_1G17290 and ATN13_1G37210 and ATN13_1G38170 and ATN13_1G50420 and ATN13_2G45890 and ATN13_3G25340 and ATN13_4G19840 and ATN13_4G35940 and ATN13_5G62850) or (ATN13_CG10220 and ATN13_CG10370 and AtCg00510 and AtCg00630 and AtCg01060 and ATN13_1G12110 and ATN13_1G17290 and ATN13_1G37210 and ATN13_1G38170 and ATN13_1G50420 and ATN13_2G45890 and ATN13_3G25340 and ATN13_4G19840 and ATN13_4G35940 and ATN13_5G62850) or (ATN13_CG10210 and ATN13_CG10380 and AtCg00510 and AtCg00630 and AtCg01060 and ATN13_1G12110 and ATN13_1G17290 and ATN13_1G37210 and ATN13_1G38170 and ATN13_1G50420 and ATN13_2G45890 and ATN13_3G25340 and ATN13_4G19840 and ATN13_4G35940 and ATN13_5G62850) or (ATN13_CG10110 and ATN13_CG10370 and AtCg00510 and AtCg00630 and AtCg01060 and ATN13_1G12110 and ATN13_1G17290 and ATN13_1G37210 and ATN13_1G38170 and ATN13_1G50420 and ATN13_2G45890 and ATN13_3G25340 and ATN13_4G19840 and ATN13_4G35940 and ATN13_5G62850) or (ATN13_CG10100 and ATN13_CG10380 and AtCg00510 and AtCg00630 and AtCg01060 and ATN13_1G12110 and ATN13_1G17290 and ATN13_1G37210 and ATN13_1G38170 and ATN13_1G50420 and ATN13_2G45890 and ATN13_3G25340 and ATN13_4G19840 and ATN13_4G35940 and ATN13_5G62850) or (ATN13_CG10210 and ATN13_CG10220 and AtCg00510 and AtCg00630 and AtCg01060 and ATN13_1G12110 and ATN13_1G17290 and ATN13_1G37210 and ATN13_1G38170 and ATN13_1G50420 and ATN13_2G45890 and ATN13_3G25340 and ATN13_4G19840 and ATN13_4G35940 and ATN13_5G62850) or (ATN13_CG10110 and ATN13_CG10210 and AtCg00510 and AtCg00630 and AtCg01060 and ATN13_1G12110 and ATN13_1G17290 and ATN13_1G37210 and ATN13_1G38170 and ATN13_1G50420 and ATN13_2G45890 and ATN13_3G25340 and ATN13_4G19840 and ATN13_4G35940 and ATN13_5G62850) or (ATN13_CG10100 and ATN13_CG10220 and AtCg00510 and AtCg00630 and AtCg01060 and ATN13_1G12110 and ATN13_1G17290 and ATN13_1G37210 and ATN13_1G38170 and ATN13_1G50420 and ATN13_2G45890 and ATN13_3G25340 and ATN13_4G19840 and ATN13_4G35940 and ATN13_5G62850) or (ATN13_CG10100 and ATN13_CG10110 and AtCg00510 and AtCg00630 and AtCg01060 and ATN13_1G12110 and ATN13_1G17290 and ATN13_1G37210 and ATN13_1G38170 and ATN13_1G50420 and ATN13_2G45890 and ATN13_3G25340 and ATN13_4G19840 and ATN13_4G35940 and ATN13_5G62850) or (ATN13_CG10370 and ATN13_CG10380 and AtCg00510 and AtCg00630 and AtCg01060 and ATN13_1G17290 and ATN13_1G37210 and ATN13_1G38170 and ATN13_1G47870 and ATN13_1G50420 and ATN13_2G20140 and ATN13_2G45890 and ATN13_4G12960 and ATN13_4G19840 and ATN13_5G62850) or (ATN13_CG10220 and ATN13_CG10370 and AtCg00510 and AtCg00630 and AtCg01060 and ATN13_1G17290 and ATN13_1G37210 and ATN13_1G38170 and ATN13_1G47870 and ATN13_1G50420 and ATN13_2G20140 and ATN13_2G45890 and ATN13_4G12960 and ATN13_4G19840 and ATN13_5G62850) or (ATN13_CG10210 and ATN13_CG10380 and AtCg00510 and AtCg00630 and AtCg01060 and ATN13_1G17290 and ATN13_1G37210 and ATN13_1G38170 and ATN13_1G47870 and ATN13_1G50420 and ATN13_2G20140 and ATN13_2G45890 and ATN13_4G12960 and ATN13_4G19840 and ATN13_5G62850) or (ATN13_CG10110 and ATN13_CG10370 and AtCg00510 and AtCg00630 and AtCg01060 and ATN13_1G17290 and ATN13_1G37210 and ATN13_1G38170 and ATN13_1G47870 and ATN13_1G50420 and ATN13_2G20140 and ATN13_2G45890 and ATN13_4G12960 and ATN13_4G19840 and ATN13_5G62850) or (ATN13_CG10100 and ATN13_CG10380 and AtCg00510 and AtCg00630 and AtCg01060 and ATN13_1G17290 and ATN13_1G37210 and ATN13_1G38170 and ATN13_1G47870 and ATN13_1G50420 and ATN13_2G20140 and ATN13_2G45890 and ATN13_4G12960 and ATN13_4G19840 and ATN13_5G62850) or (ATN13_CG10210 and ATN13_CG10220 and AtCg00510 and AtCg00630 and AtCg01060 and ATN13_1G17290 and ATN13_1G37210 and ATN13_1G38170 and ATN13_1G47870 and ATN13_1G50420 and ATN13_2G20140 and ATN13_2G45890 and ATN13_4G12960 and ATN13_4G19840 and ATN13_5G62850) or (ATN13_CG10110 and ATN13_CG10210 and AtCg00510 and AtCg00630 and AtCg01060 and ATN13_1G17290 and ATN13_1G37210 and ATN13_1G38170 and ATN13_1G47870 and ATN13_1G50420 and ATN13_2G20140 and ATN13_2G45890 and ATN13_4G12960 and ATN13_4G19840 and ATN13_5G62850) or (ATN13_CG10100 and ATN13_CG10220 and AtCg00510 and AtCg00630 and AtCg01060 and ATN13_1G17290 and ATN13_1G37210 and ATN13_1G38170 and ATN13_1G47870 and ATN13_1G50420 and ATN13_2G20140 and ATN13_2G45890 and ATN13_4G12960 and ATN13_4G19840 and ATN13_5G62850) or (ATN13_CG10100 and ATN13_CG10110 and AtCg00510 and AtCg00630 and AtCg01060 and ATN13_1G17290 and ATN13_1G37210 and ATN13_1G38170 and ATN13_1G47870 and ATN13_1G50420 and ATN13_2G20140 and ATN13_2G45890 and ATN13_4G12960 and ATN13_4G19840 and ATN13_5G62850) or (ATN13_CG10370 and ATN13_CG10380 and AtCg00510 and AtCg00630 and AtCg01060 and ATN13_1G12110 and ATN13_1G17290 and ATN13_1G37210 and ATN13_1G38170 and ATN13_1G47870 and ATN13_1G50420 and ATN13_2G45890 and ATN13_4G19840 and ATN13_4G35940 and ATN13_5G62850) or (ATN13_CG10220 and ATN13_CG10370 and AtCg00510 and AtCg00630 and AtCg01060 and ATN13_1G12110 and ATN13_1G17290 and ATN13_1G37210 and ATN13_1G38170 and ATN13_1G47870 and ATN13_1G50420 and ATN13_2G45890 and ATN13_4G19840 and ATN13_4G35940 and ATN13_5G62850) or (ATN13_CG10210 and ATN13_CG10380 and AtCg00510 and AtCg00630 and AtCg01060 and ATN13_1G12110 and ATN13_1G17290 and ATN13_1G37210 and ATN13_1G38170 and ATN13_1G47870 and ATN13_1G50420 and ATN13_2G45890 and ATN13_4G19840 and ATN13_4G35940 and ATN13_5G62850) or (ATN13_CG10110 and ATN13_CG10370 and AtCg00510 and AtCg00630 and AtCg01060 and ATN13_1G12110 and ATN13_1G17290 and ATN13_1G37210 and ATN13_1G38170 and ATN13_1G47870 and ATN13_1G50420 and ATN13_2G45890 and ATN13_4G19840 and ATN13_4G35940 and ATN13_5G62850) or (ATN13_CG10100 and ATN13_CG10380 and AtCg00510 and AtCg00630 and AtCg01060 and ATN13_1G12110 and ATN13_1G17290 and ATN13_1G37210 and ATN13_1G38170 and ATN13_1G47870 and ATN13_1G50420 and ATN13_2G45890 and ATN13_4G19840 and ATN13_4G35940 and ATN13_5G62850) or (ATN13_CG10210 and ATN13_CG10220 and AtCg00510 and AtCg00630 and AtCg01060 and ATN13_1G12110 and ATN13_1G17290 and ATN13_1G37210 and ATN13_1G38170 and ATN13_1G47870 and ATN13_1G50420 and ATN13_2G45890 and ATN13_4G19840 and ATN13_4G35940 and ATN13_5G62850) or (ATN13_CG10110 and ATN13_CG10210 and AtCg00510 and AtCg00630 and AtCg01060 and ATN13_1G12110 and ATN13_1G17290 and ATN13_1G37210 and ATN13_1G38170 and ATN13_1G47870 and ATN13_1G50420 and ATN13_2G45890 and ATN13_4G19840 and ATN13_4G35940 and ATN13_5G62850) or (ATN13_CG10100 and ATN13_CG10220 and AtCg00510 and AtCg00630 and AtCg01060 and ATN13_1G12110 and ATN13_1G17290 and ATN13_1G37210 and ATN13_1G38170 and ATN13_1G47870 and ATN13_1G50420 and ATN13_2G45890 and ATN13_4G19840 and ATN13_4G35940 and ATN13_5G62850) or (ATN13_CG10100 and ATN13_CG10110 and AtCg00510 and AtCg00630 and AtCg01060 and ATN13_1G12110 and ATN13_1G17290 and ATN13_1G37210 and ATN13_1G38170 and ATN13_1G47870 and ATN13_1G50420 and ATN13_2G45890 and ATN13_4G19840 and ATN13_4G35940 and ATN13_5G62850) or (ATN13_CG10370 and ATN13_CG10380 and AtCg00510 and AtCg00630 and AtCg01060 and ATN13_1G12110 and ATN13_1G17290 and ATN13_1G37210 and ATN13_1G38170 and ATN13_1G50420 and ATN13_2G20140 and ATN13_2G45890 and ATN13_3G25340 and ATN13_4G19840 and ATN13_5G62850) or (ATN13_CG10220 and ATN13_CG10370 and AtCg00510 and AtCg00630 and AtCg01060 and ATN13_1G12110 and ATN13_1G17290 and ATN13_1G37210 and ATN13_1G38170 and ATN13_1G50420 and ATN13_2G20140 and ATN13_2G45890 and ATN13_3G25340 and ATN13_4G19840 and ATN13_5G62850) or (ATN13_CG10210 and ATN13_CG10380 and AtCg00510 and AtCg00630 and AtCg01060 and ATN13_1G12110 and ATN13_1G17290 and ATN13_1G37210 and ATN13_1G38170 and ATN13_1G50420 and ATN13_2G20140 and ATN13_2G45890 and ATN13_3G25340 and ATN13_4G19840 and ATN13_5G62850) or (ATN13_CG10110 and ATN13_CG10370 and AtCg00510 and AtCg00630 and AtCg01060 and ATN13_1G12110 and ATN13_1G17290 and ATN13_1G37210 and ATN13_1G38170 and ATN13_1G50420 and ATN13_2G20140 and ATN13_2G45890 and ATN13_3G25340 and ATN13_4G19840 and ATN13_5G62850) or (ATN13_CG10100 and ATN13_CG10380 and AtCg00510 and AtCg00630 and AtCg01060 and ATN13_1G12110 and ATN13_1G17290 and ATN13_1G37210 and ATN13_1G38170 and ATN13_1G50420 and ATN13_2G20140 and ATN13_2G45890 and ATN13_3G25340 and ATN13_4G19840 and ATN13_5G62850) or (ATN13_CG10210 and ATN13_CG10220 and AtCg00510 and AtCg00630 and AtCg01060 and ATN13_1G12110 and ATN13_1G17290 and ATN13_1G37210 and ATN13_1G38170 and ATN13_1G50420 and ATN13_2G20140 and ATN13_2G45890 and ATN13_3G25340 and ATN13_4G19840 and ATN13_5G62850) or (ATN13_CG10110 and ATN13_CG10210 and AtCg00510 and AtCg00630 and AtCg01060 and ATN13_1G12110 and ATN13_1G17290 and ATN13_1G37210 and ATN13_1G38170 and ATN13_1G50420 and ATN13_2G20140 and ATN13_2G45890 and ATN13_3G25340 and ATN13_4G19840 and ATN13_5G62850) or (ATN13_CG10100 and ATN13_CG10220 and AtCg00510 and AtCg00630 and AtCg01060 and ATN13_1G12110 and ATN13_1G17290 and ATN13_1G37210 and ATN13_1G38170 and ATN13_1G50420 and ATN13_2G20140 and ATN13_2G45890 and ATN13_3G25340 and ATN13_4G19840 and ATN13_5G62850) or (ATN13_CG10100 and ATN13_CG10110 and AtCg00510 and AtCg00630 and AtCg01060 and ATN13_1G12110 and ATN13_1G17290 and ATN13_1G37210 and ATN13_1G38170 and ATN13_1G50420 and ATN13_2G20140 and ATN13_2G45890 and ATN13_3G25340 and ATN13_4G19840 and ATN13_5G62850) or (ATN13_CG10370 and ATN13_CG10380 and AtCg00510 and AtCg00630 and AtCg01060 and ATN13_1G12110 and ATN13_1G17290 and ATN13_1G37210 and ATN13_1G38170 and ATN13_1G47870 and ATN13_1G50420 and ATN13_2G20140 and ATN13_2G45890 and ATN13_4G19840 and ATN13_5G62850) or (ATN13_CG10220 and ATN13_CG10370 and AtCg00510 and AtCg00630 and AtCg01060 and ATN13_1G12110 and ATN13_1G17290 and ATN13_1G37210 and ATN13_1G38170 and ATN13_1G47870 and ATN13_1G50420 and ATN13_2G20140 and ATN13_2G45890 and ATN13_4G19840 and ATN13_5G62850) or (ATN13_CG10210 and ATN13_CG10380 and AtCg00510 and AtCg00630 and AtCg01060 and ATN13_1G12110 and ATN13_1G17290 and ATN13_1G37210 and ATN13_1G38170 and ATN13_1G47870 and ATN13_1G50420 and ATN13_2G20140 and ATN13_2G45890 and ATN13_4G19840 and ATN13_5G62850) or (ATN13_CG10110 and ATN13_CG10370 and AtCg00510 and AtCg00630 and AtCg01060 and ATN13_1G12110 and ATN13_1G17290 and ATN13_1G37210 and ATN13_1G38170 and ATN13_1G47870 and ATN13_1G50420 and ATN13_2G20140 and ATN13_2G45890 and ATN13_4G19840 and ATN13_5G62850) or (ATN13_CG10100 and ATN13_CG10380 and AtCg00510 and AtCg00630 and AtCg01060 and ATN13_1G12110 and ATN13_1G17290 and ATN13_1G37210 and ATN13_1G38170 and ATN13_1G47870 and ATN13_1G50420 and ATN13_2G20140 and ATN13_2G45890 and ATN13_4G19840 and ATN13_5G62850) or (ATN13_CG10210 and ATN13_CG10220 and AtCg00510 and AtCg00630 and AtCg01060 and ATN13_1G12110 and ATN13_1G17290 and ATN13_1G37210 and ATN13_1G38170 and ATN13_1G47870 and ATN13_1G50420 and ATN13_2G20140 and ATN13_2G45890 and ATN13_4G19840 and ATN13_5G62850) or (ATN13_CG10110 and ATN13_CG10210 and AtCg00510 and AtCg00630 and AtCg01060 and ATN13_1G12110 and ATN13_1G17290 and ATN13_1G37210 and ATN13_1G38170 and ATN13_1G47870 and ATN13_1G50420 and ATN13_2G20140 and ATN13_2G45890 and ATN13_4G19840 and ATN13_5G62850) or (ATN13_CG10100 and ATN13_CG10220 and AtCg00510 and AtCg00630 and AtCg01060 and ATN13_1G12110 and ATN13_1G17290 and ATN13_1G37210 and ATN13_1G38170 and ATN13_1G47870 and ATN13_1G50420 and ATN13_2G20140 and ATN13_2G45890 and ATN13_4G19840 and ATN13_5G62850) or (ATN13_CG10100 and ATN13_CG10110 and AtCg00510 and AtCg00630 and AtCg01060 and ATN13_1G12110 and ATN13_1G17290 and ATN13_1G37210 and ATN13_1G38170 and ATN13_1G47870 and ATN13_1G50420 and ATN13_2G20140 and ATN13_2G45890 and ATN13_4G19840 and ATN13_5G62850) or (ATN13_CG10370 and ATN13_CG10380 and AtCg00510 and AtCg00630 and AtCg01060 and ATN13_1G17290 and ATN13_1G37210 and ATN13_1G38170 and ATN13_1G50420 and ATN13_2G45890 and ATN13_3G25340 and ATN13_4G12960 and ATN13_4G19840 and ATN13_4G35940 and ATN13_5G62850).
- Oxidized ferredoxin + Photon + Reduced plastocyanin => Reduced ferredoxin + Oxidized plastocyanin in the chloroplast. photosystem I (EC 1.97.1.12), encoded by (ATN13_CG10220 and ATN13_CG10370 and AtCg00510 and AtCg00630 and AtCg01060 and ATN13_1G17290 and ATN13_1G37210 and ATN13_1G38170 and ATN13_1G50420 and ATN13_2G45890 and ATN13_3G25340 and ATN13_4G12960 and ATN13_4G19840 and ATN13_4G35940 and ATN13_5G62850) or (ATN13_CG10210 and ATN13_CG10380 and AtCg00510 and AtCg00630 and AtCg01060 and ATN13_1G17290 and ATN13_1G37210 and ATN13_1G38170 and ATN13_1G50420 and ATN13_2G45890 and ATN13_3G25340 and ATN13_4G12960 and ATN13_4G19840 and ATN13_4G35940 and ATN13_5G62850) or (ATN13_CG10110 and ATN13_CG10370 and AtCg00510 and AtCg00630 and AtCg01060 and ATN13_1G17290 and ATN13_1G37210 and ATN13_1G38170 and ATN13_1G50420 and ATN13_2G45890 and ATN13_3G25340 and ATN13_4G12960 and ATN13_4G19840 and ATN13_4G35940 and ATN13_5G62850) or (ATN13_CG10100 and ATN13_CG10380 and AtCg00510 and AtCg00630 and AtCg01060 and ATN13_1G17290 and ATN13_1G37210 and ATN13_1G38170 and ATN13_1G50420 and ATN13_2G45890 and ATN13_3G25340 and ATN13_4G12960 and ATN13_4G19840 and ATN13_4G35940 and ATN13_5G62850) or (ATN13_CG10210 and ATN13_CG10220 and AtCg00510 and AtCg00630 and AtCg01060 and ATN13_1G17290 and ATN13_1G37210 and ATN13_1G38170 and ATN13_1G50420 and ATN13_2G45890 and ATN13_3G25340 and ATN13_4G12960 and ATN13_4G19840 and ATN13_4G35940 and ATN13_5G62850) or (ATN13_CG10110 and ATN13_CG10210 and AtCg00510 and AtCg00630 and AtCg01060 and ATN13_1G17290 and ATN13_1G37210 and ATN13_1G38170 and ATN13_1G50420 and ATN13_2G45890 and ATN13_3G25340 and ATN13_4G12960 and ATN13_4G19840 and ATN13_4G35940 and ATN13_5G62850) or (ATN13_CG10100 and ATN13_CG10220 and AtCg00510 and AtCg00630 and AtCg01060 and ATN13_1G17290 and ATN13_1G37210 and ATN13_1G38170 and ATN13_1G50420 and ATN13_2G45890 and ATN13_3G25340 and ATN13_4G12960 and ATN13_4G19840 and ATN13_4G35940 and ATN13_5G62850) or (ATN13_CG10100 and ATN13_CG10110 and AtCg00510 and AtCg00630 and AtCg01060 and ATN13_1G17290 and ATN13_1G37210 and ATN13_1G38170 and ATN13_1G50420 and ATN13_2G45890 and ATN13_3G25340 and ATN13_4G12960 and ATN13_4G19840 and ATN13_4G35940 and ATN13_5G62850) or (ATN13_CG10370 and ATN13_CG10380 and AtCg00510 and AtCg00630 and AtCg01060 and ATN13_1G17290 and ATN13_1G37210 and ATN13_1G38170 and ATN13_1G47870 and ATN13_1G50420 and ATN13_2G45890 and ATN13_4G12960 and ATN13_4G19840 and ATN13_4G35940 and ATN13_5G62850) or (ATN13_CG10220 and ATN13_CG10370 and AtCg00510 and AtCg00630 and AtCg01060 and ATN13_1G17290 and ATN13_1G37210 and ATN13_1G38170 and ATN13_1G47870 and ATN13_1G50420 and ATN13_2G45890 and ATN13_4G12960 and ATN13_4G19840 and ATN13_4G35940 and ATN13_5G62850) or (ATN13_CG10210 and ATN13_CG10380 and AtCg00510 and AtCg00630 and AtCg01060 and ATN13_1G17290 and ATN13_1G37210 and ATN13_1G38170 and ATN13_1G47870 and ATN13_1G50420 and ATN13_2G45890 and ATN13_4G12960 and ATN13_4G19840 and ATN13_4G35940 and ATN13_5G62850) or (ATN13_CG10110 and ATN13_CG10370 and AtCg00510 and AtCg00630 and AtCg01060 and ATN13_1G17290 and ATN13_1G37210 and ATN13_1G38170 and ATN13_1G47870 and ATN13_1G50420 and ATN13_2G45890 and ATN13_4G12960 and ATN13_4G19840 and ATN13_4G35940 and ATN13_5G62850) or (ATN13_CG10100 and ATN13_CG10380 and AtCg00510 and AtCg00630 and AtCg01060 and ATN13_1G17290 and ATN13_1G37210 and ATN13_1G38170 and ATN13_1G47870 and ATN13_1G50420 and ATN13_2G45890 and ATN13_4G12960 and ATN13_4G19840 and ATN13_4G35940 and ATN13_5G62850) or (ATN13_CG10210 and ATN13_CG10220 and AtCg00510 and AtCg00630 and AtCg01060 and ATN13_1G17290 and ATN13_1G37210 and ATN13_1G38170 and ATN13_1G47870 and ATN13_1G50420 and ATN13_2G45890 and ATN13_4G12960 and ATN13_4G19840 and ATN13_4G35940 and ATN13_5G62850) or (ATN13_CG10110 and ATN13_CG10210 and AtCg00510 and AtCg00630 and AtCg01060 and ATN13_1G17290 and ATN13_1G37210 and ATN13_1G38170 and ATN13_1G47870 and ATN13_1G50420 and ATN13_2G45890 and ATN13_4G12960 and ATN13_4G19840 and ATN13_4G35940 and ATN13_5G62850) or (ATN13_CG10100 and ATN13_CG10220 and AtCg00510 and AtCg00630 and AtCg01060 and ATN13_1G17290 and ATN13_1G37210 and ATN13_1G38170 and ATN13_1G47870 and ATN13_1G50420 and ATN13_2G45890 and ATN13_4G12960 and ATN13_4G19840 and ATN13_4G35940 and ATN13_5G62850) or (ATN13_CG10100 and ATN13_CG10110 and AtCg00510 and AtCg00630 and AtCg01060 and ATN13_1G17290 and ATN13_1G37210 and ATN13_1G38170 and ATN13_1G47870 and ATN13_1G50420 and ATN13_2G45890 and ATN13_4G12960 and ATN13_4G19840 and ATN13_4G35940 and ATN13_5G62850) or (ATN13_CG10370 and ATN13_CG10380 and AtCg00510 and AtCg00630 and AtCg01060 and ATN13_1G17290 and ATN13_1G37210 and ATN13_1G38170 and ATN13_1G50420 and ATN13_2G20140 and ATN13_2G45890 and ATN13_3G25340 and ATN13_4G12960 and ATN13_4G19840 and ATN13_5G62850) or (ATN13_CG10220 and ATN13_CG10370 and AtCg00510 and AtCg00630 and AtCg01060 and ATN13_1G17290 and ATN13_1G37210 and ATN13_1G38170 and ATN13_1G50420 and ATN13_2G20140 and ATN13_2G45890 and ATN13_3G25340 and ATN13_4G12960 and ATN13_4G19840 and ATN13_5G62850) or (ATN13_CG10210 and ATN13_CG10380 and AtCg00510 and AtCg00630 and AtCg01060 and ATN13_1G17290 and ATN13_1G37210 and ATN13_1G38170 and ATN13_1G50420 and ATN13_2G20140 and ATN13_2G45890 and ATN13_3G25340 and ATN13_4G12960 and ATN13_4G19840 and ATN13_5G62850) or (ATN13_CG10110 and ATN13_CG10370 and AtCg00510 and AtCg00630 and AtCg01060 and ATN13_1G17290 and ATN13_1G37210 and ATN13_1G38170 and ATN13_1G50420 and ATN13_2G20140 and ATN13_2G45890 and ATN13_3G25340 and ATN13_4G12960 and ATN13_4G19840 and ATN13_5G62850) or (ATN13_CG10100 and ATN13_CG10380 and AtCg00510 and AtCg00630 and AtCg01060 and ATN13_1G17290 and ATN13_1G37210 and ATN13_1G38170 and ATN13_1G50420 and ATN13_2G20140 and ATN13_2G45890 and ATN13_3G25340 and ATN13_4G12960 and ATN13_4G19840 and ATN13_5G62850) or (ATN13_CG10210 and ATN13_CG10220 and AtCg00510 and AtCg00630 and AtCg01060 and ATN13_1G17290 and ATN13_1G37210 and ATN13_1G38170 and ATN13_1G50420 and ATN13_2G20140 and ATN13_2G45890 and ATN13_3G25340 and ATN13_4G12960 and ATN13_4G19840 and ATN13_5G62850) or (ATN13_CG10110 and ATN13_CG10210 and AtCg00510 and AtCg00630 and AtCg01060 and ATN13_1G17290 and ATN13_1G37210 and ATN13_1G38170 and ATN13_1G50420 and ATN13_2G20140 and ATN13_2G45890 and ATN13_3G25340 and ATN13_4G12960 and ATN13_4G19840 and ATN13_5G62850) or (ATN13_CG10100 and ATN13_CG10220 and AtCg00510 and AtCg00630 and AtCg01060 and ATN13_1G17290 and ATN13_1G37210 and ATN13_1G38170 and ATN13_1G50420 and ATN13_2G20140 and ATN13_2G45890 and ATN13_3G25340 and ATN13_4G12960 and ATN13_4G19840 and ATN13_5G62850) or (ATN13_CG10100 and ATN13_CG10110 and AtCg00510 and AtCg00630 and AtCg01060 and ATN13_1G17290 and ATN13_1G37210 and ATN13_1G38170 and ATN13_1G50420 and ATN13_2G20140 and ATN13_2G45890 and ATN13_3G25340 and ATN13_4G12960 and ATN13_4G19840 and ATN13_5G62850) or (ATN13_CG10370 and ATN13_CG10380 and AtCg00510 and AtCg00630 and AtCg01060 and ATN13_1G12110 and ATN13_1G17290 and ATN13_1G37210 and ATN13_1G38170 and ATN13_1G50420 and ATN13_2G45890 and ATN13_3G25340 and ATN13_4G19840 and ATN13_4G35940 and ATN13_5G62850) or (ATN13_CG10220 and ATN13_CG10370 and AtCg00510 and AtCg00630 and AtCg01060 and ATN13_1G12110 and ATN13_1G17290 and ATN13_1G37210 and ATN13_1G38170 and ATN13_1G50420 and ATN13_2G45890 and ATN13_3G25340 and ATN13_4G19840 and ATN13_4G35940 and ATN13_5G62850) or (ATN13_CG10210 and ATN13_CG10380 and AtCg00510 and AtCg00630 and AtCg01060 and ATN13_1G12110 and ATN13_1G17290 and ATN13_1G37210 and ATN13_1G38170 and ATN13_1G50420 and ATN13_2G45890 and ATN13_3G25340 and ATN13_4G19840 and ATN13_4G35940 and ATN13_5G62850) or (ATN13_CG10110 and ATN13_CG10370 and AtCg00510 and AtCg00630 and AtCg01060 and ATN13_1G12110 and ATN13_1G17290 and ATN13_1G37210 and ATN13_1G38170 and ATN13_1G50420 and ATN13_2G45890 and ATN13_3G25340 and ATN13_4G19840 and ATN13_4G35940 and ATN13_5G62850) or (ATN13_CG10100 and ATN13_CG10380 and AtCg00510 and AtCg00630 and AtCg01060 and ATN13_1G12110 and ATN13_1G17290 and ATN13_1G37210 and ATN13_1G38170 and ATN13_1G50420 and ATN13_2G45890 and ATN13_3G25340 and ATN13_4G19840 and ATN13_4G35940 and ATN13_5G62850) or (ATN13_CG10210 and ATN13_CG10220 and AtCg00510 and AtCg00630 and AtCg01060 and ATN13_1G12110 and ATN13_1G17290 and ATN13_1G37210 and ATN13_1G38170 and ATN13_1G50420 and ATN13_2G45890 and ATN13_3G25340 and ATN13_4G19840 and ATN13_4G35940 and ATN13_5G62850) or (ATN13_CG10110 and ATN13_CG10210 and AtCg00510 and AtCg00630 and AtCg01060 and ATN13_1G12110 and ATN13_1G17290 and ATN13_1G37210 and ATN13_1G38170 and ATN13_1G50420 and ATN13_2G45890 and ATN13_3G25340 and ATN13_4G19840 and ATN13_4G35940 and ATN13_5G62850) or (ATN13_CG10100 and ATN13_CG10220 and AtCg00510 and AtCg00630 and AtCg01060 and ATN13_1G12110 and ATN13_1G17290 and ATN13_1G37210 and ATN13_1G38170 and ATN13_1G50420 and ATN13_2G45890 and ATN13_3G25340 and ATN13_4G19840 and ATN13_4G35940 and ATN13_5G62850) or (ATN13_CG10100 and ATN13_CG10110 and AtCg00510 and AtCg00630 and AtCg01060 and ATN13_1G12110 and ATN13_1G17290 and ATN13_1G37210 and ATN13_1G38170 and ATN13_1G50420 and ATN13_2G45890 and ATN13_3G25340 and ATN13_4G19840 and ATN13_4G35940 and ATN13_5G62850) or (ATN13_CG10370 and ATN13_CG10380 and AtCg00510 and AtCg00630 and AtCg01060 and ATN13_1G17290 and ATN13_1G37210 and ATN13_1G38170 and ATN13_1G47870 and ATN13_1G50420 and ATN13_2G20140 and ATN13_2G45890 and ATN13_4G12960 and ATN13_4G19840 and ATN13_5G62850) or (ATN13_CG10220 and ATN13_CG10370 and AtCg00510 and AtCg00630 and AtCg01060 and ATN13_1G17290 and ATN13_1G37210 and ATN13_1G38170 and ATN13_1G47870 and ATN13_1G50420 and ATN13_2G20140 and ATN13_2G45890 and ATN13_4G12960 and ATN13_4G19840 and ATN13_5G62850) or (ATN13_CG10210 and ATN13_CG10380 and AtCg00510 and AtCg00630 and AtCg01060 and ATN13_1G17290 and ATN13_1G37210 and ATN13_1G38170 and ATN13_1G47870 and ATN13_1G50420 and ATN13_2G20140 and ATN13_2G45890 and ATN13_4G12960 and ATN13_4G19840 and ATN13_5G62850) or (ATN13_CG10110 and ATN13_CG10370 and AtCg00510 and AtCg00630 and AtCg01060 and ATN13_1G17290 and ATN13_1G37210 and ATN13_1G38170 and ATN13_1G47870 and ATN13_1G50420 and ATN13_2G20140 and ATN13_2G45890 and ATN13_4G12960 and ATN13_4G19840 and ATN13_5G62850) or (ATN13_CG10100 and ATN13_CG10380 and AtCg00510 and AtCg00630 and AtCg01060 and ATN13_1G17290 and ATN13_1G37210 and ATN13_1G38170 and ATN13_1G47870 and ATN13_1G50420 and ATN13_2G20140 and ATN13_2G45890 and ATN13_4G12960 and ATN13_4G19840 and ATN13_5G62850) or (ATN13_CG10210 and ATN13_CG10220 and AtCg00510 and AtCg00630 and AtCg01060 and ATN13_1G17290 and ATN13_1G37210 and ATN13_1G38170 and ATN13_1G47870 and ATN13_1G50420 and ATN13_2G20140 and ATN13_2G45890 and ATN13_4G12960 and ATN13_4G19840 and ATN13_5G62850) or (ATN13_CG10110 and ATN13_CG10210 and AtCg00510 and AtCg00630 and AtCg01060 and ATN13_1G17290 and ATN13_1G37210 and ATN13_1G38170 and ATN13_1G47870 and ATN13_1G50420 and ATN13_2G20140 and ATN13_2G45890 and ATN13_4G12960 and ATN13_4G19840 and ATN13_5G62850) or (ATN13_CG10100 and ATN13_CG10220 and AtCg00510 and AtCg00630 and AtCg01060 and ATN13_1G17290 and ATN13_1G37210 and ATN13_1G38170 and ATN13_1G47870 and ATN13_1G50420 and ATN13_2G20140 and ATN13_2G45890 and ATN13_4G12960 and ATN13_4G19840 and ATN13_5G62850) or (ATN13_CG10100 and ATN13_CG10110 and AtCg00510 and AtCg00630 and AtCg01060 and ATN13_1G17290 and ATN13_1G37210 and ATN13_1G38170 and ATN13_1G47870 and ATN13_1G50420 and ATN13_2G20140 and ATN13_2G45890 and ATN13_4G12960 and ATN13_4G19840 and ATN13_5G62850) or (ATN13_CG10370 and ATN13_CG10380 and AtCg00510 and AtCg00630 and AtCg01060 and ATN13_1G12110 and ATN13_1G17290 and ATN13_1G37210 and ATN13_1G38170 and ATN13_1G47870 and ATN13_1G50420 and ATN13_2G45890 and ATN13_4G19840 and ATN13_4G35940 and ATN13_5G62850) or (ATN13_CG10220 and ATN13_CG10370 and AtCg00510 and AtCg00630 and AtCg01060 and ATN13_1G12110 and ATN13_1G17290 and ATN13_1G37210 and ATN13_1G38170 and ATN13_1G47870 and ATN13_1G50420 and ATN13_2G45890 and ATN13_4G19840 and ATN13_4G35940 and ATN13_5G62850) or (ATN13_CG10210 and ATN13_CG10380 and AtCg00510 and AtCg00630 and AtCg01060 and ATN13_1G12110 and ATN13_1G17290 and ATN13_1G37210 and ATN13_1G38170 and ATN13_1G47870 and ATN13_1G50420 and ATN13_2G45890 and ATN13_4G19840 and ATN13_4G35940 and ATN13_5G62850) or (ATN13_CG10110 and ATN13_CG10370 and AtCg00510 and AtCg00630 and AtCg01060 and ATN13_1G12110 and ATN13_1G17290 and ATN13_1G37210 and ATN13_1G38170 and ATN13_1G47870 and ATN13_1G50420 and ATN13_2G45890 and ATN13_4G19840 and ATN13_4G35940 and ATN13_5G62850) or (ATN13_CG10100 and ATN13_CG10380 and AtCg00510 and AtCg00630 and AtCg01060 and ATN13_1G12110 and ATN13_1G17290 and ATN13_1G37210 and ATN13_1G38170 and ATN13_1G47870 and ATN13_1G50420 and ATN13_2G45890 and ATN13_4G19840 and ATN13_4G35940 and ATN13_5G62850) or (ATN13_CG10210 and ATN13_CG10220 and AtCg00510 and AtCg00630 and AtCg01060 and ATN13_1G12110 and ATN13_1G17290 and ATN13_1G37210 and ATN13_1G38170 and ATN13_1G47870 and ATN13_1G50420 and ATN13_2G45890 and ATN13_4G19840 and ATN13_4G35940 and ATN13_5G62850) or (ATN13_CG10110 and ATN13_CG10210 and AtCg00510 and AtCg00630 and AtCg01060 and ATN13_1G12110 and ATN13_1G17290 and ATN13_1G37210 and ATN13_1G38170 and ATN13_1G47870 and ATN13_1G50420 and ATN13_2G45890 and ATN13_4G19840 and ATN13_4G35940 and ATN13_5G62850) or (ATN13_CG10100 and ATN13_CG10220 and AtCg00510 and AtCg00630 and AtCg01060 and ATN13_1G12110 and ATN13_1G17290 and ATN13_1G37210 and ATN13_1G38170 and ATN13_1G47870 and ATN13_1G50420 and ATN13_2G45890 and ATN13_4G19840 and ATN13_4G35940 and ATN13_5G62850) or (ATN13_CG10100 and ATN13_CG10110 and AtCg00510 and AtCg00630 and AtCg01060 and ATN13_1G12110 and ATN13_1G17290 and ATN13_1G37210 and ATN13_1G38170 and ATN13_1G47870 and ATN13_1G50420 and ATN13_2G45890 and ATN13_4G19840 and ATN13_4G35940 and ATN13_5G62850) or (ATN13_CG10370 and ATN13_CG10380 and AtCg00510 and AtCg00630 and AtCg01060 and ATN13_1G12110 and ATN13_1G17290 and ATN13_1G37210 and ATN13_1G38170 and ATN13_1G50420 and ATN13_2G20140 and ATN13_2G45890 and ATN13_3G25340 and ATN13_4G19840 and ATN13_5G62850) or (ATN13_CG10220 and ATN13_CG10370 and AtCg00510 and AtCg00630 and AtCg01060 and ATN13_1G12110 and ATN13_1G17290 and ATN13_1G37210 and ATN13_1G38170 and ATN13_1G50420 and ATN13_2G20140 and ATN13_2G45890 and ATN13_3G25340 and ATN13_4G19840 and ATN13_5G62850) or (ATN13_CG10210 and ATN13_CG10380 and AtCg00510 and AtCg00630 and AtCg01060 and ATN13_1G12110 and ATN13_1G17290 and ATN13_1G37210 and ATN13_1G38170 and ATN13_1G50420 and ATN13_2G20140 and ATN13_2G45890 and ATN13_3G25340 and ATN13_4G19840 and ATN13_5G62850) or (ATN13_CG10110 and ATN13_CG10370 and AtCg00510 and AtCg00630 and AtCg01060 and ATN13_1G12110 and ATN13_1G17290 and ATN13_1G37210 and ATN13_1G38170 and ATN13_1G50420 and ATN13_2G20140 and ATN13_2G45890 and ATN13_3G25340 and ATN13_4G19840 and ATN13_5G62850) or (ATN13_CG10100 and ATN13_CG10380 and AtCg00510 and AtCg00630 and AtCg01060 and ATN13_1G12110 and ATN13_1G17290 and ATN13_1G37210 and ATN13_1G38170 and ATN13_1G50420 and ATN13_2G20140 and ATN13_2G45890 and ATN13_3G25340 and ATN13_4G19840 and ATN13_5G62850) or (ATN13_CG10210 and ATN13_CG10220 and AtCg00510 and AtCg00630 and AtCg01060 and ATN13_1G12110 and ATN13_1G17290 and ATN13_1G37210 and ATN13_1G38170 and ATN13_1G50420 and ATN13_2G20140 and ATN13_2G45890 and ATN13_3G25340 and ATN13_4G19840 and ATN13_5G62850) or (ATN13_CG10110 and ATN13_CG10210 and AtCg00510 and AtCg00630 and AtCg01060 and ATN13_1G12110 and ATN13_1G17290 and ATN13_1G37210 and ATN13_1G38170 and ATN13_1G50420 and ATN13_2G20140 and ATN13_2G45890 and ATN13_3G25340 and ATN13_4G19840 and ATN13_5G62850) or (ATN13_CG10100 and ATN13_CG10220 and AtCg00510 and AtCg00630 and AtCg01060 and ATN13_1G12110 and ATN13_1G17290 and ATN13_1G37210 and ATN13_1G38170 and ATN13_1G50420 and ATN13_2G20140 and ATN13_2G45890 and ATN13_3G25340 and ATN13_4G19840 and ATN13_5G62850) or (ATN13_CG10100 and ATN13_CG10110 and AtCg00510 and AtCg00630 and AtCg01060 and ATN13_1G12110 and ATN13_1G17290 and ATN13_1G37210 and ATN13_1G38170 and ATN13_1G50420 and ATN13_2G20140 and ATN13_2G45890 and ATN13_3G25340 and ATN13_4G19840 and ATN13_5G62850) or (ATN13_CG10370 and ATN13_CG10380 and AtCg00510 and AtCg00630 and AtCg01060 and ATN13_1G12110 and ATN13_1G17290 and ATN13_1G37210 and ATN13_1G38170 and ATN13_1G47870 and ATN13_1G50420 and ATN13_2G20140 and ATN13_2G45890 and ATN13_4G19840 and ATN13_5G62850) or (ATN13_CG10220 and ATN13_CG10370 and AtCg00510 and AtCg00630 and AtCg01060 and ATN13_1G12110 and ATN13_1G17290 and ATN13_1G37210 and ATN13_1G38170 and ATN13_1G47870 and ATN13_1G50420 and ATN13_2G20140 and ATN13_2G45890 and ATN13_4G19840 and ATN13_5G62850) or (ATN13_CG10210 and ATN13_CG10380 and AtCg00510 and AtCg00630 and AtCg01060 and ATN13_1G12110 and ATN13_1G17290 and ATN13_1G37210 and ATN13_1G38170 and ATN13_1G47870 and ATN13_1G50420 and ATN13_2G20140 and ATN13_2G45890 and ATN13_4G19840 and ATN13_5G62850) or (ATN13_CG10110 and ATN13_CG10370 and AtCg00510 and AtCg00630 and AtCg01060 and ATN13_1G12110 and ATN13_1G17290 and ATN13_1G37210 and ATN13_1G38170 and ATN13_1G47870 and ATN13_1G50420 and ATN13_2G20140 and ATN13_2G45890 and ATN13_4G19840 and ATN13_5G62850) or (ATN13_CG10100 and ATN13_CG10380 and AtCg00510 and AtCg00630 and AtCg01060 and ATN13_1G12110 and ATN13_1G17290 and ATN13_1G37210 and ATN13_1G38170 and ATN13_1G47870 and ATN13_1G50420 and ATN13_2G20140 and ATN13_2G45890 and ATN13_4G19840 and ATN13_5G62850) or (ATN13_CG10210 and ATN13_CG10220 and AtCg00510 and AtCg00630 and AtCg01060 and ATN13_1G12110 and ATN13_1G17290 and ATN13_1G37210 and ATN13_1G38170 and ATN13_1G47870 and ATN13_1G50420 and ATN13_2G20140 and ATN13_2G45890 and ATN13_4G19840 and ATN13_5G62850) or (ATN13_CG10110 and ATN13_CG10210 and AtCg00510 and AtCg00630 and AtCg01060 and ATN13_1G12110 and ATN13_1G17290 and ATN13_1G37210 and ATN13_1G38170 and ATN13_1G47870 and ATN13_1G50420 and ATN13_2G20140 and ATN13_2G45890 and ATN13_4G19840 and ATN13_5G62850) or (ATN13_CG10100 and ATN13_CG10220 and AtCg00510 and AtCg00630 and AtCg01060 and ATN13_1G12110 and ATN13_1G17290 and ATN13_1G37210 and ATN13_1G38170 and ATN13_1G47870 and ATN13_1G50420 and ATN13_2G20140 and ATN13_2G45890 and ATN13_4G19840 and ATN13_5G62850) or (ATN13_CG10100 and ATN13_CG10110 and AtCg00510 and AtCg00630 and AtCg01060 and ATN13_1G12110 and ATN13_1G17290 and ATN13_1G37210 and ATN13_1G38170 and ATN13_1G47870 and ATN13_1G50420 and ATN13_2G20140 and ATN13_2G45890 and ATN13_4G19840 and ATN13_5G62850) or (ATN13_CG10370 and ATN13_CG10380 and AtCg00510 and AtCg00630 and AtCg01060 and ATN13_1G17290 and ATN13_1G37210 and ATN13_1G38170 and ATN13_1G50420 and ATN13_2G45890 and ATN13_3G25340 and ATN13_4G12960 and ATN13_4G19840 and ATN13_4G35940 and ATN13_5G62850).

Subsystem: Water-water cycle